Glycolysis / Gluconeogenesis - Bacillus subtilis subsp. subtilis AG1839
KEGG pathway bsut00010
Organism: Bacillus subtilis subsp. subtilis AG1839 (Prokaryotes > Bacteria > Bacilli > Bacillus)
Genes are placed on KEGG's reference pathway by orthology. The organism may not use every step.
Class: Metabolism > Carbohydrate metabolism

Glycolysis is the process of converting glucose into pyruvate and generating small amounts of ATP (energy) and NADH (reducing power). It is a central pathway that produces important precursor metabolites: six-carbon compounds of glucose-6P and fructose-6P and three-carbon compounds of glycerone-P, glyceraldehyde-3P, glycerate-3P, phosphoenolpyruvate, and pyruvate. Acetyl-CoA, another important precursor metabolite, is produced by oxidative decarboxylation of pyruvate. When the enzyme genes of this pathway are examined in completely sequenced genomes, the reaction steps of three-carbon compounds from glycerone-P to pyruvate form a conserved core module, which is found in almost all organisms and which sometimes contains operon structures in bacterial genomes. Gluconeogenesis is a synthesis pathway of glucose from noncarbohydrate precursors. It is essentially a reversal of glycolysis with minor variations of alternative paths.

Glycolysis (Embden-Meyerhof pathway), glucose => pyruvate (module M00001, complete in this genome)
Step 1: alpha-D-Glucose => alpha-D-Glucose 6-phosphate. ATP + alpha-D-Glucose <=> ADP + alpha-D-Glucose 6-phosphate (R01786, EC 2.7.1.2). Catalysed by glucokinase: glcK (BSUB_02662).
Step 2: alpha-D-Glucose 6-phosphate <=> D-Fructose 6-phosphate (R13199, EC 5.3.1.9). Catalysed by glucose-6-phosphate isomerase: pgi (BSUB_03353).
Step 3: D-Fructose 6-phosphate => D-Fructose 1,6-bisphosphate. ATP + D-Fructose 6-phosphate <=> ADP + D-Fructose 1,6-bisphosphate (R00756, EC 2.7.1.11). Catalysed by 6-phosphofructokinase 1: pfkA (BSUB_03107).
Step 4: D-Fructose 1,6-bisphosphate <=> Glycerone phosphate + D-Glyceraldehyde 3-phosphate (R01068, EC 4.1.2.13). Catalysed by fructose-bisphosphate aldolase, class II: fbaA (BSUB_03947).
Step 5: Glycerone phosphate <=> D-Glyceraldehyde 3-phosphate. D-Glyceraldehyde 3-phosphate <=> Glycerone phosphate (R01015, EC 5.3.1.1). Catalysed by triosephosphate isomerase (TIM): tpiA (BSUB_03620).
Step 6: D-Glyceraldehyde 3-phosphate <=> 3-Phospho-D-glyceroyl phosphate. D-Glyceraldehyde 3-phosphate + Orthophosphate + NAD+ <=> 3-Phospho-D-glyceroyl phosphate + NADH + H+ (R01061, EC 1.2.1.12, 1.2.1.59). Catalysed by glyceraldehyde 3-phosphate dehydrogenase (phosphorylating): gapA (BSUB_03622); glyceraldehyde-3-phosphate dehydrogenase (NAD(P)+) (phosphorylating): gapB (BSUB_03090). Alternatively: D-Glyceraldehyde 3-phosphate + Orthophosphate + NADP+ <=> 3-Phospho-D-glyceroyl phosphate + NADPH + H+ (R01063, EC 1.2.1.59). Catalysed by glyceraldehyde-3-phosphate dehydrogenase (NAD(P)+) (phosphorylating): gapB.
Step 7: 3-Phospho-D-glyceroyl phosphate <=> 3-Phospho-D-glycerate. ATP + 3-Phospho-D-glycerate <=> ADP + 3-Phospho-D-glyceroyl phosphate (R01512, EC 2.7.2.3). Catalysed by phosphoglycerate kinase: pgk (BSUB_03621).
Step 8: 3-Phospho-D-glycerate <=> 2-Phospho-D-glycerate. 2-Phospho-D-glycerate <=> 3-Phospho-D-glycerate (R01518, EC 5.4.2.12). Catalysed by 2,3-bisphosphoglycerate-independent phosphoglycerate mutase: pgm (BSUB_03619).
Step 9: 2-Phospho-D-glycerate <=> Phosphoenolpyruvate. 2-Phospho-D-glycerate <=> Phosphoenolpyruvate + H2O (R00658, EC 4.2.1.11). Catalysed by enolase 1/2/3: eno (BSUB_03618).
Step 10: Phosphoenolpyruvate => Pyruvate. ATP + Pyruvate <=> ADP + Phosphoenolpyruvate (R00200, EC 2.7.1.40). Catalysed by pyruvate kinase: pyk (BSUB_03106).

Gluconeogenesis, oxaloacetate => fructose-6P (module M00003, complete in this genome)
Step 1: Oxaloacetate => Phosphoenolpyruvate. ATP + Oxaloacetate <=> ADP + Phosphoenolpyruvate + CO2 (R00341, EC 4.1.1.49). Catalysed by phosphoenolpyruvate carboxykinase (ATP): pckA (BSUB_03246).
Step 2: Phosphoenolpyruvate <=> 2-Phospho-D-glycerate. Reaction R00658 (eno), as in step 9 of module M00001.
Step 3: 2-Phospho-D-glycerate <=> 3-Phospho-D-glycerate. Reaction R01518 (pgm), as in step 8 of module M00001.
Step 4: 3-Phospho-D-glycerate <=> 3-Phospho-D-glyceroyl phosphate. Reaction R01512 (pgk), as in step 7 of module M00001.
Step 5: 3-Phospho-D-glyceroyl phosphate <=> D-Glyceraldehyde 3-phosphate. Reaction R01061 (gapA, gapB), as in step 6 of module M00001. Alternatively: Reaction R01063 (gapB), as in step 6 of module M00001.
Step 6: D-Glyceraldehyde 3-phosphate <=> Glycerone phosphate. Reaction R01015 (tpiA), as in step 5 of module M00001.
Step 7: Glycerone phosphate + D-Glyceraldehyde 3-phosphate <=> D-Fructose 1,6-bisphosphate. Reaction R01068 (fbaA), as in step 4 of module M00001.
Step 8: D-Fructose 1,6-bisphosphate => D-Fructose 6-phosphate. D-Fructose 1,6-bisphosphate + H2O <=> D-Fructose 6-phosphate + Orthophosphate (R00762, EC 3.1.3.11). Catalysed by fructose-1,6-bisphosphatase II: glpX (BSUB_03944); fructose-1,6-bisphosphatase III: fbp (BSUB_04264).

Pyruvate oxidation, pyruvate => acetyl-CoA (module M00307, complete in this genome)
Step 1: Pyruvate + Thiamin diphosphate => 2-(alpha-Hydroxyethyl)thiamine diphosphate. Pyruvate + Thiamin diphosphate <=> 2-(alpha-Hydroxyethyl)thiamine diphosphate + CO2 (R00014, EC 1.2.4.1). Catalysed by pyruvate dehydrogenase E1 component subunit alpha: pdhA (BSUB_01586); pyruvate dehydrogenase E1 component subunit beta: pdhB (BSUB_01587).
Step 2: 2-(alpha-Hydroxyethyl)thiamine diphosphate + Enzyme N6-(lipoyl)lysine <=> [Dihydrolipoyllysine-residue acetyltransferase] S-acetyldihydrolipoyllysine + Thiamin diphosphate (R03270, EC 1.2.4.1). Catalysed by pyruvate dehydrogenase E1 component subunit alpha: pdhA; pyruvate dehydrogenase E1 component subunit beta: pdhB.
Step 3: [Dihydrolipoyllysine-residue acetyltransferase] S-acetyldihydrolipoyllysine <=> Acetyl-CoA + Enzyme N6-(dihydrolipoyl)lysine. Acetyl-CoA + Enzyme N6-(dihydrolipoyl)lysine <=> CoA + [Dihydrolipoyllysine-residue acetyltransferase] S-acetyldihydrolipoyllysine (R02569, EC 2.3.1.12). Catalysed by pyruvate dehydrogenase E2 component (dihydrolipoyllysine-residue acetyltransferase): acoC (BSUB_00883), pdhC (BSUB_01588).
* Alternative to steps 1-3: Pyruvate => Acetyl-CoA. Pyruvate + CoA + NAD+ <=> Acetyl-CoA + CO2 + NADH + H+ (R00209, EC 1.2.1.104). Catalysed by pyruvate dehydrogenase E1 component subunit alpha: pdhA; pyruvate dehydrogenase E1 component subunit beta: pdhB; dihydrolipoyl dehydrogenase: acoL (BSUB_00884), pdhD (BSUB_01589), lpdV (BSUB_02580); pyruvate dehydrogenase E2 component (dihydrolipoyllysine-residue acetyltransferase): acoC, pdhC.
Step 4: Enzyme N6-(dihydrolipoyl)lysine <=> Enzyme N6-(lipoyl)lysine. Enzyme N6-(dihydrolipoyl)lysine + NAD+ <=> Enzyme N6-(lipoyl)lysine + NADH + H+ (R07618, EC 1.8.1.4). Catalysed by dihydrolipoyl dehydrogenase: acoL, pdhD, lpdV.

Further reactions
* alpha-D-Glucose <=> beta-D-Glucose (R01602, EC 5.1.3.3). Catalysed by aldose 1-epimerase: galM (BSUB_01974).
* beta-D-Glucose => beta-D-Glucose 6-phosphate. ATP + beta-D-Glucose <=> ADP + beta-D-Glucose 6-phosphate (R01600, EC 2.7.1.2). Catalysed by glucokinase: glcK.
* alpha-D-Glucose 6-phosphate <=> beta-D-Glucose 6-phosphate (R02739, EC 5.3.1.9). Catalysed by glucose-6-phosphate isomerase: pgi.
* alpha-D-Glucose 6-phosphate <=> beta-D-Fructose 6-phosphate (R02740, EC 5.3.1.9). Catalysed by glucose-6-phosphate isomerase: pgi.
* Acetate => Acetyl-CoA. ATP + Acetate + CoA <=> AMP + Diphosphate + Acetyl-CoA (R00235, EC 6.2.1.1). Catalysed by acetyl-CoA synthetase: ytcI (BSUB_03146), acsA (BSUB_03160).
* Acetaldehyde <=> Acetate. Acetaldehyde + NAD+ + H2O <=> Acetate + NADH + H+ (R00710, EC 1.2.1.3). Catalysed by aldehyde dehydrogenase (NAD+): dhaS (BSUB_02078), ywdH (BSUB_04032), aldY (BSUB_04122), aldX (BSUB_04228).
* (S)-Lactate <=> Pyruvate. (S)-Lactate + NAD+ <=> Pyruvate + NADH + H+ (R00703, EC 1.1.1.27). Catalysed by L-lactate dehydrogenase: ldh (BSUB_00354).
* Ethanol <=> Acetaldehyde. Ethanol + NADP+ <=> Acetaldehyde + NADPH + H+ (R00746, EC 1.1.1.2). Catalysed by alcohol dehydrogenase (NADP+): adhA (BSUB_02883).
* Ethanol <=> Acetaldehyde. Ethanol + NAD+ <=> Acetaldehyde + NADH + H+ (R00754, EC 1.1.1.1). Catalysed by S-(hydroxymethyl)glutathione dehydrogenase / alcohol dehydrogenase: adhB (BSUB_02878).
* D-Glucose 1-phosphate <=> alpha-D-Glucose 6-phosphate (R00959, EC 5.4.2.2). Catalysed by phosphoglucomutase: pgcA (BSUB_01026).
* D-Glucose => alpha-D-Glucose 6-phosphate. Protein N(pi)-phospho-L-histidine + D-Glucose <=> Protein histidine + alpha-D-Glucose 6-phosphate (R02738, EC 2.7.1.199). Catalysed by sugar PTS system EIIA component: ypqE (BSUB_02390), yyzE (BSUB_04255); glucose PTS system EIICBA or EIICB component: ptsG (BSUB_01514).
* Salicin => Salicin 6-phosphate. Protein N(pi)-phospho-L-histidine + Salicin <=> Protein histidine + Salicin 6-phosphate (R04394, EC 2.7.1.-). Catalysed by sugar PTS system EIIA component: ypqE, yyzE.
* Salicin 6-phosphate => beta-D-Glucose 6-phosphate. Salicin 6-phosphate + H2O <=> Salicyl alcohol + beta-D-Glucose 6-phosphate (R05134, EC 3.2.1.86). Catalysed by 6-phospho-beta-glucosidase: licH (BSUB_04095); 6-phospho-beta-glucosidase: bglC (BSUB_00391), gmuD (BSUB_00642), bglH (BSUB_04167), bglA (BSUB_04254).
* Arbutin => Arbutin 6-phosphate. Protein N(pi)-phospho-L-histidine + Arbutin <=> Protein histidine + Arbutin 6-phosphate (R05132, EC 2.7.1.-). Catalysed by sugar PTS system EIIA component: ypqE, yyzE.
* Arbutin 6-phosphate => beta-D-Glucose 6-phosphate. Arbutin 6-phosphate + H2O <=> Hydroquinone + beta-D-Glucose 6-phosphate (R05133, EC 3.2.1.86). Catalysed by 6-phospho-beta-glucosidase: licH; 6-phospho-beta-glucosidase: bglC, gmuD, bglH, bglA.

Compounds on the reference map, across all species
Pyruvate; Acetyl-CoA; D-Glucose; Acetate; Oxaloacetate; Thiamin diphosphate; Phosphoenolpyruvate; Acetaldehyde; D-Fructose 6-phosphate; D-Glucose 1-phosphate; Glycerone phosphate; D-Glyceraldehyde 3-phosphate; (S)-Lactate; 3-Phospho-D-glycerate; beta-D-Glucose; 3-Phospho-D-glyceroyl phosphate; alpha-D-Glucose; D-Fructose 1,6-bisphosphate; Ethanol; 2-Phospho-D-glycerate; alpha-D-Glucose 6-phosphate; 2,3-Bisphospho-D-glycerate; beta-D-Glucose 6-phosphate; Salicin; 2-(alpha-Hydroxyethyl)thiamine diphosphate; Arbutin; Arbutin 6-phosphate; Salicin 6-phosphate; Enzyme N6-(lipoyl)lysine; Enzyme N6-(dihydrolipoyl)lysine; [Dihydrolipoyllysine-residue acetyltransferase] S-acetyldihydrolipoyllysine

Modules complete in this genome
* Glycolysis, core module involving three-carbon compounds (M00002)
* Gluconeogenesis, oxaloacetate => fructose-6P (M00003)
* Glycolysis (Embden-Meyerhof pathway), glucose => pyruvate (M00001)
* Pyruvate oxidation, pyruvate => acetyl-CoA (M00307)

Related pathways
* Citrate cycle (TCA cycle); Pentose phosphate pathway; Starch and sucrose metabolism; Pyruvate metabolism; Propanoate metabolism; Carbon fixation by Calvin cycle
